ER (cumbof/muODE): (S)-lactate fermentation to propanoate, acetate and hydrogen
Organism: an organism or community that the file does not name
8 reactions and 7 genes.

reaction | equation | compartment | EC | gene rule | PMID
rxn00225_c0: ATP:acetate phosphotransferase | ATP + Acetate <-> ADP + Acetylphosphate | cytosol | 2.7.2.1 | CP001107_1_1303 | -
rxn00173_c0: acetyl-CoA:phosphate acetyltransferase | Phosphate + Acetyl-CoA <-> CoA + Acetylphosphate | cytosol | 2.3.1.8 | CP001107_1_1255 | -
rxn00499_c0: (S)-Lactate:NAD+ oxidoreductase | NAD + L-Lactate <-> H+ + Pyruvate + NADH | cytosol | 1.1.1.27 | CP001107_1_2062 | -
rxn00157_c0: Acetyl-CoA:formate C-acetyltransferase | Pyruvate + CoA -> Acetyl-CoA + Formate | cytosol | 2.3.1.54 | CP001107_1_409 | -
rxn00985_c0: ATP:propanoate phosphotransferase | ATP + Propionate <-> ADP + Propionyl phosphate | cytosol | 2.7.2.15, 2.7.2.1 | CP001107_1_1303 | -
rxn02228_c0: 3-Mercaptolactate:NAD+ oxidoreductase | NAD + 3-Mercaptolactate <-> H+ + NADH + Mercaptopyruvate | cytosol | 1.1.1.27 | CP001107_1_2062 | -
rxn04794_c0: propanoyl-CoA:formate C-propanoyltransferase | CoA + 2-Oxobutyrate -> Formate + Propionyl-CoA | cytosol | 2.3.1.-, 2.3.1.54 | CP001107_1_409 | -
rxn15539_c0: methylmalonyl-CoA carboxy-lyase | H+ + L-methylmalonyl-CoA -> CO2 + Propionyl-CoA | cytosol | 4.1.1.9 | (CP001107_1_1414 and CP001107_1_1417) or CP001107_1_2786 | -